Y7 (cnapy-org/metabolic-pathway-maps): Reactions with no subsystem (part 9 of 11)
Organism: an organism or community that the file does not name
2210 reactions.

1631. PC (1-16:0, 2-18:1) diacylglycerol (1-16:0, 2-18:1) acyltransferase, ER membrane (r_2984)
   diglyceride (1-16:0, 2-18:1) + phosphatidylcholine (1-16:0, 2-18:1) <=> triglyceride (1-16:0, 2-18:1, 3-18:1) + 1-acylglycerophosphocholine (16:0)  (endoplasmic reticulum membrane)

1632. PC (1-16:1, 2-18:1) diacylglycerol (1-16:0, 2-18:1) acyltransferase, ER membrane (r_2985)
   diglyceride (1-16:0, 2-18:1) + phosphatidylcholine (1-16:1, 2-18:1) <=> triglyceride (1-16:0, 2-18:1, 3-18:1) + 1-acylglycerophosphocholine (16:1)  (endoplasmic reticulum membrane)

1633. PC (1-18:0, 2-18:1) diacylglycerol (1-16:0, 2-18:1) acyltransferase, ER membrane (r_2986)
   diglyceride (1-16:0, 2-18:1) + phosphatidylcholine (1-18:0, 2-18:1) <=> triglyceride (1-16:0, 2-18:1, 3-18:1) + 1-acylglycerophosphocholine (18:0)  (endoplasmic reticulum membrane)

1634. PC (1-18:1, 2-18:1) diacylglycerol (1-16:0, 2-18:1) acyltransferase, ER membrane (r_2987)
   diglyceride (1-16:0, 2-18:1) + phosphatidylcholine (1-18:1, 2-18:1) <=> triglyceride (1-16:0, 2-18:1, 3-18:1) + 1-acylglycerophosphocholine (18:1)  (endoplasmic reticulum membrane)

1635. LPC phospholipase B (18:1), ER membrane (r_3033)
   H2O + 1-acylglycerophosphocholine (18:1) => H+ + oleate + sn-glycero-3-phosphocholine  (endoplasmic reticulum membrane)

1636. fatty-acid--CoA ligase (octadecenoate), ER membrane (r_2199)
   CoA + ATP + oleate <=> oleoyl-CoA + AMP + diphosphate  (endoplasmic reticulum membrane)

1637. dihydroxyacetone phosphate acyltransferase (18:1), ER membrane (r_2315)
   oleoyl-CoA + dihydroxyacetone phosphate => CoA + acylglycerone phosphate (18:1)  (endoplasmic reticulum membrane)

1638. acyl dhap reductase (18:1), ER membrane (r_2327)
   H+ + NADPH + acylglycerone phosphate (18:1) => NADP(+) + 1-acyl-sn-glycerol 3-phosphate (18:1)  (endoplasmic reticulum membrane)

1639. 1-acyl-sn-glycerol-3-phosphate acyltransferase (1-18:1, 2-18:1), ER membrane (r_2339)
   oleoyl-CoA + 1-acyl-sn-glycerol 3-phosphate (18:1) => CoA + phosphatidate (1-18:1, 2-18:1)  (endoplasmic reticulum membrane)

1640. PA phosphatase (1-18:1, 2-18:1), ER membrane (r_2351)
   H2O + phosphatidate (1-18:1, 2-18:1) => phosphate + diglyceride (1-18:1, 2-18:1)  (endoplasmic reticulum membrane)

1641. ethanolaminephosphotransferase (1-18:1, 2-18:1), ER membrane (r_2527)
   diglyceride (1-18:1, 2-18:1) + CDP-ethanolamine => H+ + CMP + phosphatidylethanolamine (1-18:1, 2-18:1)  (endoplasmic reticulum membrane)

1642. PE methyltransferase (1-18:1, 2-18:1), ER membrane (r_2495)
   S-adenosyl-L-methionine + phosphatidylethanolamine (1-18:1, 2-18:1) => H+ + S-adenosyl-L-homocysteine + phosphatidyl-N-methylethanolamine (1-18:1, 2-18:1)  (endoplasmic reticulum membrane)

1643. phosphatidyl-N-methylethanolamine methyltransferase (1-18:1, 2-18:1), ER membrane (r_2503)
   S-adenosyl-L-methionine + phosphatidyl-N-methylethanolamine (1-18:1, 2-18:1) => H+ + S-adenosyl-L-homocysteine + phosphatidyl-N,N-dimethylethanolamine (1-18:1, 2-18:1)  (endoplasmic reticulum membrane)

1644. phosphatidyl-N,N-dimethylethanolamine methyltransferase (1-18:1, 2-18:1), ER membrane (r_2511)
   S-adenosyl-L-methionine + phosphatidyl-N,N-dimethylethanolamine (1-18:1, 2-18:1) => H+ + S-adenosyl-L-homocysteine + phosphatidylcholine (1-18:1, 2-18:1)  (endoplasmic reticulum membrane)

1645. isa phosphatidylcholine for PC (1-18:1, 2-18:1) (r_3995)
   phosphatidylcholine (1-18:1, 2-18:1) => phosphatidylcholine  (endoplasmic reticulum membrane)

1646. PC (1-18:1, 2-18:1) diacylglycerol (1-18:1, 2-18:1) acyltransferase, ER membrane (r_3011)
   diglyceride (1-18:1, 2-18:1) + phosphatidylcholine (1-18:1, 2-18:1) <=> triglyceride (1-18:1, 2-18:1, 3-18:1) + 1-acylglycerophosphocholine (18:1)  (endoplasmic reticulum membrane)

1647. isa triglyceride for TAG (1-18:1, 2-18:1, 3-18:1) (r_4037)
   triglyceride (1-18:1, 2-18:1, 3-18:1) => triglyceride  (endoplasmic reticulum membrane)

1648. PC (1-16:0, 2-18:1) diacylglycerol (1-18:1, 2-18:1) acyltransferase, ER membrane (r_3008)
   diglyceride (1-18:1, 2-18:1) + phosphatidylcholine (1-16:0, 2-18:1) <=> triglyceride (1-18:1, 2-18:1, 3-18:1) + 1-acylglycerophosphocholine (16:0)  (endoplasmic reticulum membrane)

1649. PC (1-16:1, 2-18:1) diacylglycerol (1-18:1, 2-18:1) acyltransferase, ER membrane (r_3009)
   diglyceride (1-18:1, 2-18:1) + phosphatidylcholine (1-16:1, 2-18:1) <=> triglyceride (1-18:1, 2-18:1, 3-18:1) + 1-acylglycerophosphocholine (16:1)  (endoplasmic reticulum membrane)

1650. PC (1-18:0, 2-18:1) diacylglycerol (1-18:1, 2-18:1) acyltransferase, ER membrane (r_3010)
   diglyceride (1-18:1, 2-18:1) + phosphatidylcholine (1-18:0, 2-18:1) <=> triglyceride (1-18:1, 2-18:1, 3-18:1) + 1-acylglycerophosphocholine (18:0)  (endoplasmic reticulum membrane)

1651. PE (1-16:0, 2-18:1) diacylglycerol (1-18:1, 2-18:1) acyltransferase, ER membrane (r_2944)
   diglyceride (1-18:1, 2-18:1) + phosphatidylethanolamine (1-16:0, 2-18:1) <=> triglyceride (1-18:1, 2-18:1, 3-18:1) + 1-acylglycerophosphoethanolamine (16:0)  (endoplasmic reticulum membrane)

1652. PE (1-16:1, 2-18:1) diacylglycerol (1-18:1, 2-18:1) acyltransferase, ER membrane (r_2945)
   diglyceride (1-18:1, 2-18:1) + phosphatidylethanolamine (1-16:1, 2-18:1) <=> triglyceride (1-18:1, 2-18:1, 3-18:1) + 1-acylglycerophosphoethanolamine (16:1)  (endoplasmic reticulum membrane)

1653. PE (1-18:0, 2-18:1) diacylglycerol (1-18:1, 2-18:1) acyltransferase, ER membrane (r_2946)
   diglyceride (1-18:1, 2-18:1) + phosphatidylethanolamine (1-18:0, 2-18:1) <=> triglyceride (1-18:1, 2-18:1, 3-18:1) + 1-acylglycerophosphoethanolamine (18:0)  (endoplasmic reticulum membrane)

1654. PE (1-18:1, 2-18:1) diacylglycerol (1-18:1, 2-18:1) acyltransferase, ER membrane (r_2947)
   diglyceride (1-18:1, 2-18:1) + phosphatidylethanolamine (1-18:1, 2-18:1) <=> triglyceride (1-18:1, 2-18:1, 3-18:1) + 1-acylglycerophosphoethanolamine (18:1)  (endoplasmic reticulum membrane)

1655. PE (1-18:1, 2-16:1) diacylglycerol (1-16:1, 2-18:1) acyltransferase, ER membrane (r_2927)
   diglyceride (1-16:1, 2-18:1) + phosphatidylethanolamine (1-18:1, 2-16:1) <=> triglyceride (1-16:1, 2-18:1, 3-16:1) + 1-acylglycerophosphoethanolamine (18:1)  (endoplasmic reticulum membrane)

1656. PE (1-18:0, 2-16:1) diacylglycerol (1-16:1, 2-18:1) acyltransferase, ER membrane (r_2926)
   diglyceride (1-16:1, 2-18:1) + phosphatidylethanolamine (1-18:0, 2-16:1) <=> triglyceride (1-16:1, 2-18:1, 3-16:1) + 1-acylglycerophosphoethanolamine (18:0)  (endoplasmic reticulum membrane)

1657. PE (1-16:0, 2-16:1) diacylglycerol (1-16:1, 2-18:1) acyltransferase, ER membrane (r_2924)
   diglyceride (1-16:1, 2-18:1) + phosphatidylethanolamine (1-16:0, 2-16:1) <=> triglyceride (1-16:1, 2-18:1, 3-16:1) + 1-acylglycerophosphoethanolamine (16:0)  (endoplasmic reticulum membrane)

1658. PE (1-16:1, 2-16:1) diacylglycerol (1-16:1, 2-18:1) acyltransferase, ER membrane (r_2925)
   diglyceride (1-16:1, 2-18:1) + phosphatidylethanolamine (1-16:1, 2-16:1) <=> triglyceride (1-16:1, 2-18:1, 3-16:1) + 1-acylglycerophosphoethanolamine (16:1)  (endoplasmic reticulum membrane)

1659. PC (1-16:0, 2-16:1) diacylglycerol (1-16:1, 2-18:1) acyltransferase, ER membrane (r_2988)
   diglyceride (1-16:1, 2-18:1) + phosphatidylcholine (1-16:0, 2-16:1) <=> triglyceride (1-16:1, 2-18:1, 3-16:1) + 1-acylglycerophosphocholine (16:0)  (endoplasmic reticulum membrane)

1660. isa triglyceride for TAG (1-16:1, 2-18:1, 3-16:1) (r_4017)
   triglyceride (1-16:1, 2-18:1, 3-16:1) => triglyceride  (endoplasmic reticulum membrane)

1661. PC (1-16:1, 2-16:1) diacylglycerol (1-16:1, 2-18:1) acyltransferase, ER membrane (r_2989)
   diglyceride (1-16:1, 2-18:1) + phosphatidylcholine (1-16:1, 2-16:1) <=> triglyceride (1-16:1, 2-18:1, 3-16:1) + 1-acylglycerophosphocholine (16:1)  (endoplasmic reticulum membrane)

1662. PC (1-18:0, 2-16:1) diacylglycerol (1-16:1, 2-18:1) acyltransferase, ER membrane (r_2990)
   diglyceride (1-16:1, 2-18:1) + phosphatidylcholine (1-18:0, 2-16:1) <=> triglyceride (1-16:1, 2-18:1, 3-16:1) + 1-acylglycerophosphocholine (18:0)  (endoplasmic reticulum membrane)

1663. PC (1-18:1, 2-16:1) diacylglycerol (1-16:1, 2-18:1) acyltransferase, ER membrane (r_2991)
   diglyceride (1-16:1, 2-18:1) + phosphatidylcholine (1-18:1, 2-16:1) <=> triglyceride (1-16:1, 2-18:1, 3-16:1) + 1-acylglycerophosphocholine (18:1)  (endoplasmic reticulum membrane)

1664. PC (1-18:1, 2-16:1) diacylglycerol (1-16:0, 2-18:1) acyltransferase, ER membrane (r_2983)
   diglyceride (1-16:0, 2-18:1) + phosphatidylcholine (1-18:1, 2-16:1) <=> triglyceride (1-16:0, 2-18:1, 3-16:1) + 1-acylglycerophosphocholine (18:1)  (endoplasmic reticulum membrane)

1665. PE (1-16:1, 2-16:1) diacylglycerol (1-16:0, 2-18:1) acyltransferase, ER membrane (r_2917)
   diglyceride (1-16:0, 2-18:1) + phosphatidylethanolamine (1-16:1, 2-16:1) <=> triglyceride (1-16:0, 2-18:1, 3-16:1) + 1-acylglycerophosphoethanolamine (16:1)  (endoplasmic reticulum membrane)

1666. PE (1-16:0, 2-16:1) diacylglycerol (1-16:0, 2-18:1) acyltransferase, ER membrane (r_2916)
   diglyceride (1-16:0, 2-18:1) + phosphatidylethanolamine (1-16:0, 2-16:1) <=> triglyceride (1-16:0, 2-18:1, 3-16:1) + 1-acylglycerophosphoethanolamine (16:0)  (endoplasmic reticulum membrane)

1667. PE (1-18:1, 2-16:1) diacylglycerol (1-16:0, 2-18:1) acyltransferase, ER membrane (r_2919)
   diglyceride (1-16:0, 2-18:1) + phosphatidylethanolamine (1-18:1, 2-16:1) <=> triglyceride (1-16:0, 2-18:1, 3-16:1) + 1-acylglycerophosphoethanolamine (18:1)  (endoplasmic reticulum membrane)

1668. PE (1-18:0, 2-16:1) diacylglycerol (1-16:0, 2-18:1) acyltransferase, ER membrane (r_2918)
   diglyceride (1-16:0, 2-18:1) + phosphatidylethanolamine (1-18:0, 2-16:1) <=> triglyceride (1-16:0, 2-18:1, 3-16:1) + 1-acylglycerophosphoethanolamine (18:0)  (endoplasmic reticulum membrane)

1669. isa triglyceride for TAG (1-16:0, 2-18:1, 3-16:1) (r_4015)
   triglyceride (1-16:0, 2-18:1, 3-16:1) => triglyceride  (endoplasmic reticulum membrane)

1670. PC (1-16:0, 2-16:1) diacylglycerol (1-16:0, 2-18:1) acyltransferase, ER membrane (r_2980)
   diglyceride (1-16:0, 2-18:1) + phosphatidylcholine (1-16:0, 2-16:1) <=> triglyceride (1-16:0, 2-18:1, 3-16:1) + 1-acylglycerophosphocholine (16:0)  (endoplasmic reticulum membrane)

1671. PC (1-16:1, 2-16:1) diacylglycerol (1-16:0, 2-18:1) acyltransferase, ER membrane (r_2981)
   diglyceride (1-16:0, 2-18:1) + phosphatidylcholine (1-16:1, 2-16:1) <=> triglyceride (1-16:0, 2-18:1, 3-16:1) + 1-acylglycerophosphocholine (16:1)  (endoplasmic reticulum membrane)

1672. PC (1-18:0, 2-16:1) diacylglycerol (1-16:0, 2-18:1) acyltransferase, ER membrane (r_2982)
   diglyceride (1-16:0, 2-18:1) + phosphatidylcholine (1-18:0, 2-16:1) <=> triglyceride (1-16:0, 2-18:1, 3-16:1) + 1-acylglycerophosphocholine (18:0)  (endoplasmic reticulum membrane)

1673. PC (1-18:0, 2-16:1) diacylglycerol (1-18:0, 2-18:1) acyltransferase, ER membrane (r_2998)
   diglyceride (1-18:0, 2-18:1) + phosphatidylcholine (1-18:0, 2-16:1) <=> triglyceride (1-18:0, 2-18:1, 3-16:1) + 1-acylglycerophosphocholine (18:0)  (endoplasmic reticulum membrane)

1674. PE (1-16:1, 2-16:1) diacylglycerol (1-18:0, 2-18:1) acyltransferase, ER membrane (r_2933)
   diglyceride (1-18:0, 2-18:1) + phosphatidylethanolamine (1-16:1, 2-16:1) <=> triglyceride (1-18:0, 2-18:1, 3-16:1) + 1-acylglycerophosphoethanolamine (16:1)  (endoplasmic reticulum membrane)

1675. PE (1-16:0, 2-16:1) diacylglycerol (1-18:0, 2-18:1) acyltransferase, ER membrane (r_2932)
   diglyceride (1-18:0, 2-18:1) + phosphatidylethanolamine (1-16:0, 2-16:1) <=> triglyceride (1-18:0, 2-18:1, 3-16:1) + 1-acylglycerophosphoethanolamine (16:0)  (endoplasmic reticulum membrane)

1676. PE (1-18:1, 2-16:1) diacylglycerol (1-18:0, 2-18:1) acyltransferase, ER membrane (r_2935)
   diglyceride (1-18:0, 2-18:1) + phosphatidylethanolamine (1-18:1, 2-16:1) <=> triglyceride (1-18:0, 2-18:1, 3-16:1) + 1-acylglycerophosphoethanolamine (18:1)  (endoplasmic reticulum membrane)

1677. PE (1-18:0, 2-16:1) diacylglycerol (1-18:0, 2-18:1) acyltransferase, ER membrane (r_2934)
   diglyceride (1-18:0, 2-18:1) + phosphatidylethanolamine (1-18:0, 2-16:1) <=> triglyceride (1-18:0, 2-18:1, 3-16:1) + 1-acylglycerophosphoethanolamine (18:0)  (endoplasmic reticulum membrane)

1678. isa triglyceride for TAG (1-18:0, 2-18:1, 3-16:1) (r_4019)
   triglyceride (1-18:0, 2-18:1, 3-16:1) => triglyceride  (endoplasmic reticulum membrane)

1679. PC (1-18:1, 2-16:1) diacylglycerol (1-18:0, 2-18:1) acyltransferase, ER membrane (r_2999)
   diglyceride (1-18:0, 2-18:1) + phosphatidylcholine (1-18:1, 2-16:1) <=> triglyceride (1-18:0, 2-18:1, 3-16:1) + 1-acylglycerophosphocholine (18:1)  (endoplasmic reticulum membrane)

1680. PC (1-16:1, 2-16:1) diacylglycerol (1-18:0, 2-18:1) acyltransferase, ER membrane (r_2997)
   diglyceride (1-18:0, 2-18:1) + phosphatidylcholine (1-16:1, 2-16:1) <=> triglyceride (1-18:0, 2-18:1, 3-16:1) + 1-acylglycerophosphocholine (16:1)  (endoplasmic reticulum membrane)

1681. PC (1-16:0, 2-16:1) diacylglycerol (1-18:0, 2-18:1) acyltransferase, ER membrane (r_2996)
   diglyceride (1-18:0, 2-18:1) + phosphatidylcholine (1-16:0, 2-16:1) <=> triglyceride (1-18:0, 2-18:1, 3-16:1) + 1-acylglycerophosphocholine (16:0)  (endoplasmic reticulum membrane)

1682. PC (1-16:0, 2-18:1) diacylglycerol (1-18:0, 2-16:1) acyltransferase, ER membrane (r_2968)
   diglyceride (1-18:0, 2-16:1) + phosphatidylcholine (1-16:0, 2-18:1) <=> triglyceride (1-18:0, 2-16:1, 3-18:1) + 1-acylglycerophosphocholine (16:0)  (endoplasmic reticulum membrane)

1683. PE (1-16:0, 2-18:1) diacylglycerol (1-18:0, 2-16:1) acyltransferase, ER membrane (r_2904)
   diglyceride (1-18:0, 2-16:1) + phosphatidylethanolamine (1-16:0, 2-18:1) <=> triglyceride (1-18:0, 2-16:1, 3-18:1) + 1-acylglycerophosphoethanolamine (16:0)  (endoplasmic reticulum membrane)

1684. PE (1-16:1, 2-18:1) diacylglycerol (1-18:0, 2-16:1) acyltransferase, ER membrane (r_2905)
   diglyceride (1-18:0, 2-16:1) + phosphatidylethanolamine (1-16:1, 2-18:1) <=> triglyceride (1-18:0, 2-16:1, 3-18:1) + 1-acylglycerophosphoethanolamine (16:1)  (endoplasmic reticulum membrane)

1685. PE (1-18:0, 2-18:1) diacylglycerol (1-18:0, 2-16:1) acyltransferase, ER membrane (r_2906)
   diglyceride (1-18:0, 2-16:1) + phosphatidylethanolamine (1-18:0, 2-18:1) <=> triglyceride (1-18:0, 2-16:1, 3-18:1) + 1-acylglycerophosphoethanolamine (18:0)  (endoplasmic reticulum membrane)

1686. PE (1-18:1, 2-18:1) diacylglycerol (1-18:0, 2-16:1) acyltransferase, ER membrane (r_2907)
   diglyceride (1-18:0, 2-16:1) + phosphatidylethanolamine (1-18:1, 2-18:1) <=> triglyceride (1-18:0, 2-16:1, 3-18:1) + 1-acylglycerophosphoethanolamine (18:1)  (endoplasmic reticulum membrane)

1687. isa triglyceride for TAG (1-18:0, 2-16:1, 3-18:1) (r_4034)
   triglyceride (1-18:0, 2-16:1, 3-18:1) => triglyceride  (endoplasmic reticulum membrane)

1688. PC (1-16:1, 2-18:1) diacylglycerol (1-18:0, 2-16:1) acyltransferase, ER membrane (r_2969)
   diglyceride (1-18:0, 2-16:1) + phosphatidylcholine (1-16:1, 2-18:1) <=> triglyceride (1-18:0, 2-16:1, 3-18:1) + 1-acylglycerophosphocholine (16:1)  (endoplasmic reticulum membrane)

1689. PC (1-18:1, 2-18:1) diacylglycerol (1-18:0, 2-16:1) acyltransferase, ER membrane (r_2971)
   diglyceride (1-18:0, 2-16:1) + phosphatidylcholine (1-18:1, 2-18:1) <=> triglyceride (1-18:0, 2-16:1, 3-18:1) + 1-acylglycerophosphocholine (18:1)  (endoplasmic reticulum membrane)

1690. PC (1-18:0, 2-18:1) diacylglycerol (1-18:0, 2-16:1) acyltransferase, ER membrane (r_2970)
   diglyceride (1-18:0, 2-16:1) + phosphatidylcholine (1-18:0, 2-18:1) <=> triglyceride (1-18:0, 2-16:1, 3-18:1) + 1-acylglycerophosphocholine (18:0)  (endoplasmic reticulum membrane)

1691. PC (1-18:0, 2-16:1) diacylglycerol (1-18:1, 2-18:1) acyltransferase, ER membrane (r_3006)
   diglyceride (1-18:1, 2-18:1) + phosphatidylcholine (1-18:0, 2-16:1) <=> triglyceride (1-18:1, 2-18:1, 3-16:1) + 1-acylglycerophosphocholine (18:0)  (endoplasmic reticulum membrane)

1692. isa triglyceride for TAG (1-18:1, 2-18:1, 3-16:1) (r_4021)
   triglyceride (1-18:1, 2-18:1, 3-16:1) => triglyceride  (endoplasmic reticulum membrane)

1693. PC (1-16:0, 2-16:1) diacylglycerol (1-18:1, 2-18:1) acyltransferase, ER membrane (r_3004)
   diglyceride (1-18:1, 2-18:1) + phosphatidylcholine (1-16:0, 2-16:1) <=> triglyceride (1-18:1, 2-18:1, 3-16:1) + 1-acylglycerophosphocholine (16:0)  (endoplasmic reticulum membrane)

1694. PC (1-16:1, 2-16:1) diacylglycerol (1-18:1, 2-18:1) acyltransferase, ER membrane (r_3005)
   diglyceride (1-18:1, 2-18:1) + phosphatidylcholine (1-16:1, 2-16:1) <=> triglyceride (1-18:1, 2-18:1, 3-16:1) + 1-acylglycerophosphocholine (16:1)  (endoplasmic reticulum membrane)

1695. PC (1-18:1, 2-16:1) diacylglycerol (1-18:1, 2-18:1) acyltransferase, ER membrane (r_3007)
   diglyceride (1-18:1, 2-18:1) + phosphatidylcholine (1-18:1, 2-16:1) <=> triglyceride (1-18:1, 2-18:1, 3-16:1) + 1-acylglycerophosphocholine (18:1)  (endoplasmic reticulum membrane)

1696. PE (1-16:0, 2-16:1) diacylglycerol (1-18:1, 2-18:1) acyltransferase, ER membrane (r_2940)
   diglyceride (1-18:1, 2-18:1) + phosphatidylethanolamine (1-16:0, 2-16:1) <=> triglyceride (1-18:1, 2-18:1, 3-16:1) + 1-acylglycerophosphoethanolamine (16:0)  (endoplasmic reticulum membrane)

1697. PE (1-16:1, 2-16:1) diacylglycerol (1-18:1, 2-18:1) acyltransferase, ER membrane (r_2941)
   diglyceride (1-18:1, 2-18:1) + phosphatidylethanolamine (1-16:1, 2-16:1) <=> triglyceride (1-18:1, 2-18:1, 3-16:1) + 1-acylglycerophosphoethanolamine (16:1)  (endoplasmic reticulum membrane)

1698. PE (1-18:0, 2-16:1) diacylglycerol (1-18:1, 2-18:1) acyltransferase, ER membrane (r_2942)
   diglyceride (1-18:1, 2-18:1) + phosphatidylethanolamine (1-18:0, 2-16:1) <=> triglyceride (1-18:1, 2-18:1, 3-16:1) + 1-acylglycerophosphoethanolamine (18:0)  (endoplasmic reticulum membrane)

1699. PE (1-18:1, 2-16:1) diacylglycerol (1-18:1, 2-18:1) acyltransferase, ER membrane (r_2943)
   diglyceride (1-18:1, 2-18:1) + phosphatidylethanolamine (1-18:1, 2-16:1) <=> triglyceride (1-18:1, 2-18:1, 3-16:1) + 1-acylglycerophosphoethanolamine (18:1)  (endoplasmic reticulum membrane)

1700. PE (1-18:1, 2-16:1) diacylglycerol (1-18:1, 2-16:1) acyltransferase, ER membrane (r_2911)
   diglyceride (1-18:1, 2-16:1) + phosphatidylethanolamine (1-18:1, 2-16:1) <=> triglyceride (1-18:1, 2-16:1, 3-16:1) + 1-acylglycerophosphoethanolamine (18:1)  (endoplasmic reticulum membrane)

1701. PE (1-16:0, 2-16:1) diacylglycerol (1-18:1, 2-16:1) acyltransferase, ER membrane (r_2908)
   diglyceride (1-18:1, 2-16:1) + phosphatidylethanolamine (1-16:0, 2-16:1) <=> triglyceride (1-18:1, 2-16:1, 3-16:1) + 1-acylglycerophosphoethanolamine (16:0)  (endoplasmic reticulum membrane)

1702. PE (1-16:1, 2-16:1) diacylglycerol (1-18:1, 2-16:1) acyltransferase, ER membrane (r_2909)
   diglyceride (1-18:1, 2-16:1) + phosphatidylethanolamine (1-16:1, 2-16:1) <=> triglyceride (1-18:1, 2-16:1, 3-16:1) + 1-acylglycerophosphoethanolamine (16:1)  (endoplasmic reticulum membrane)

1703. PE (1-18:0, 2-16:1) diacylglycerol (1-18:1, 2-16:1) acyltransferase, ER membrane (r_2910)
   diglyceride (1-18:1, 2-16:1) + phosphatidylethanolamine (1-18:0, 2-16:1) <=> triglyceride (1-18:1, 2-16:1, 3-16:1) + 1-acylglycerophosphoethanolamine (18:0)  (endoplasmic reticulum membrane)

1704. isa triglyceride for TAG (1-18:1, 2-16:1, 3-16:1) (r_4020)
   triglyceride (1-18:1, 2-16:1, 3-16:1) => triglyceride  (endoplasmic reticulum membrane)

1705. PC (1-18:1, 2-16:1) diacylglycerol (1-18:1, 2-16:1) acyltransferase, ER membrane (r_2975)
   diglyceride (1-18:1, 2-16:1) + phosphatidylcholine (1-18:1, 2-16:1) <=> triglyceride (1-18:1, 2-16:1, 3-16:1) + 1-acylglycerophosphocholine (18:1)  (endoplasmic reticulum membrane)

1706. PC (1-16:1, 2-16:1) diacylglycerol (1-18:1, 2-16:1) acyltransferase, ER membrane (r_2973)
   diglyceride (1-18:1, 2-16:1) + phosphatidylcholine (1-16:1, 2-16:1) <=> triglyceride (1-18:1, 2-16:1, 3-16:1) + 1-acylglycerophosphocholine (16:1)  (endoplasmic reticulum membrane)

1707. PC (1-18:0, 2-16:1) diacylglycerol (1-18:1, 2-16:1) acyltransferase, ER membrane (r_2974)
   diglyceride (1-18:1, 2-16:1) + phosphatidylcholine (1-18:0, 2-16:1) <=> triglyceride (1-18:1, 2-16:1, 3-16:1) + 1-acylglycerophosphocholine (18:0)  (endoplasmic reticulum membrane)

1708. PC (1-16:0, 2-16:1) diacylglycerol (1-18:1, 2-16:1) acyltransferase, ER membrane (r_2972)
   diglyceride (1-18:1, 2-16:1) + phosphatidylcholine (1-16:0, 2-16:1) <=> triglyceride (1-18:1, 2-16:1, 3-16:1) + 1-acylglycerophosphocholine (16:0)  (endoplasmic reticulum membrane)

1709. PC (1-16:0, 2-18:1) diacylglycerol (1-18:1, 2-16:1) acyltransferase, ER membrane (r_2976)
   diglyceride (1-18:1, 2-16:1) + phosphatidylcholine (1-16:0, 2-18:1) <=> triglyceride (1-18:1, 2-16:1, 3-18:1) + 1-acylglycerophosphocholine (16:0)  (endoplasmic reticulum membrane)

1710. PE (1-16:1, 2-18:1) diacylglycerol (1-18:1, 2-16:1) acyltransferase, ER membrane (r_2913)
   diglyceride (1-18:1, 2-16:1) + phosphatidylethanolamine (1-16:1, 2-18:1) <=> triglyceride (1-18:1, 2-16:1, 3-18:1) + 1-acylglycerophosphoethanolamine (16:1)  (endoplasmic reticulum membrane)

1711. PE (1-16:0, 2-18:1) diacylglycerol (1-18:1, 2-16:1) acyltransferase, ER membrane (r_2912)
   diglyceride (1-18:1, 2-16:1) + phosphatidylethanolamine (1-16:0, 2-18:1) <=> triglyceride (1-18:1, 2-16:1, 3-18:1) + 1-acylglycerophosphoethanolamine (16:0)  (endoplasmic reticulum membrane)

1712. PE (1-18:1, 2-18:1) diacylglycerol (1-18:1, 2-16:1) acyltransferase, ER membrane (r_2915)
   diglyceride (1-18:1, 2-16:1) + phosphatidylethanolamine (1-18:1, 2-18:1) <=> triglyceride (1-18:1, 2-16:1, 3-18:1) + 1-acylglycerophosphoethanolamine (18:1)  (endoplasmic reticulum membrane)

1713. PE (1-18:0, 2-18:1) diacylglycerol (1-18:1, 2-16:1) acyltransferase, ER membrane (r_2914)
   diglyceride (1-18:1, 2-16:1) + phosphatidylethanolamine (1-18:0, 2-18:1) <=> triglyceride (1-18:1, 2-16:1, 3-18:1) + 1-acylglycerophosphoethanolamine (18:0)  (endoplasmic reticulum membrane)

1714. isa triglyceride for TAG (1-18:1, 2-16:1, 3-18:1) (r_4036)
   triglyceride (1-18:1, 2-16:1, 3-18:1) => triglyceride  (endoplasmic reticulum membrane)

1715. PC (1-16:1, 2-18:1) diacylglycerol (1-18:1, 2-16:1) acyltransferase, ER membrane (r_2977)
   diglyceride (1-18:1, 2-16:1) + phosphatidylcholine (1-16:1, 2-18:1) <=> triglyceride (1-18:1, 2-16:1, 3-18:1) + 1-acylglycerophosphocholine (16:1)  (endoplasmic reticulum membrane)

1716. PC (1-18:1, 2-18:1) diacylglycerol (1-18:1, 2-16:1) acyltransferase, ER membrane (r_2979)
   diglyceride (1-18:1, 2-16:1) + phosphatidylcholine (1-18:1, 2-18:1) <=> triglyceride (1-18:1, 2-16:1, 3-18:1) + 1-acylglycerophosphocholine (18:1)  (endoplasmic reticulum membrane)

1717. PC (1-18:0, 2-18:1) diacylglycerol (1-18:1, 2-16:1) acyltransferase, ER membrane (r_2978)
   diglyceride (1-18:1, 2-16:1) + phosphatidylcholine (1-18:0, 2-18:1) <=> triglyceride (1-18:1, 2-16:1, 3-18:1) + 1-acylglycerophosphocholine (18:0)  (endoplasmic reticulum membrane)

1718. PC (1-18:0, 2-18:1) diacylglycerol (1-16:0, 2-16:1) acyltransferase, ER membrane (r_2954)
   diglyceride (1-16:0, 2-16:1) + phosphatidylcholine (1-18:0, 2-18:1) <=> triglyceride (1-16:0, 2-16:1, 3-18:1) + 1-acylglycerophosphocholine (18:0)  (endoplasmic reticulum membrane)

1719. PE (1-18:0, 2-18:1) diacylglycerol (1-16:0, 2-16:1) acyltransferase, ER membrane (r_2890)
   diglyceride (1-16:0, 2-16:1) + phosphatidylethanolamine (1-18:0, 2-18:1) <=> triglyceride (1-16:0, 2-16:1, 3-18:1) + 1-acylglycerophosphoethanolamine (18:0)  (endoplasmic reticulum membrane)

1720. PE (1-18:1, 2-18:1) diacylglycerol (1-16:0, 2-16:1) acyltransferase, ER membrane (r_2891)
   diglyceride (1-16:0, 2-16:1) + phosphatidylethanolamine (1-18:1, 2-18:1) <=> triglyceride (1-16:0, 2-16:1, 3-18:1) + 1-acylglycerophosphoethanolamine (18:1)  (endoplasmic reticulum membrane)

1721. isa triglyceride for TAG (1-16:0, 2-16:1, 3-18:1) (r_4030)
   triglyceride (1-16:0, 2-16:1, 3-18:1) => triglyceride  (endoplasmic reticulum membrane)

1722. PE (1-16:1, 2-18:1) diacylglycerol (1-16:0, 2-16:1) acyltransferase, ER membrane (r_2889)
   diglyceride (1-16:0, 2-16:1) + phosphatidylethanolamine (1-16:1, 2-18:1) <=> triglyceride (1-16:0, 2-16:1, 3-18:1) + 1-acylglycerophosphoethanolamine (16:1)  (endoplasmic reticulum membrane)

1723. PE (1-16:0, 2-18:1) diacylglycerol (1-16:0, 2-16:1) acyltransferase, ER membrane (r_2888)
   diglyceride (1-16:0, 2-16:1) + phosphatidylethanolamine (1-16:0, 2-18:1) <=> triglyceride (1-16:0, 2-16:1, 3-18:1) + 1-acylglycerophosphoethanolamine (16:0)  (endoplasmic reticulum membrane)

1724. PC (1-18:1, 2-18:1) diacylglycerol (1-16:0, 2-16:1) acyltransferase, ER membrane (r_2955)
   diglyceride (1-16:0, 2-16:1) + phosphatidylcholine (1-18:1, 2-18:1) <=> triglyceride (1-16:0, 2-16:1, 3-18:1) + 1-acylglycerophosphocholine (18:1)  (endoplasmic reticulum membrane)

1725. PC (1-16:1, 2-18:1) diacylglycerol (1-16:0, 2-16:1) acyltransferase, ER membrane (r_2953)
   diglyceride (1-16:0, 2-16:1) + phosphatidylcholine (1-16:1, 2-18:1) <=> triglyceride (1-16:0, 2-16:1, 3-18:1) + 1-acylglycerophosphocholine (16:1)  (endoplasmic reticulum membrane)

1726. PC (1-16:0, 2-18:1) diacylglycerol (1-16:0, 2-16:1) acyltransferase, ER membrane (r_2952)
   diglyceride (1-16:0, 2-16:1) + phosphatidylcholine (1-16:0, 2-18:1) <=> triglyceride (1-16:0, 2-16:1, 3-18:1) + 1-acylglycerophosphocholine (16:0)  (endoplasmic reticulum membrane)

1727. PC (1-16:0, 2-16:1) diacylglycerol (1-16:0, 2-16:1) acyltransferase, ER membrane (r_2948)
   diglyceride (1-16:0, 2-16:1) + phosphatidylcholine (1-16:0, 2-16:1) <=> triglyceride (1-16:0, 2-16:1, 3-16:1) + 1-acylglycerophosphocholine (16:0)  (endoplasmic reticulum membrane)

1728. PE (1-16:1, 2-16:1) diacylglycerol (1-16:0, 2-16:1) acyltransferase, ER membrane (r_2885)
   diglyceride (1-16:0, 2-16:1) + phosphatidylethanolamine (1-16:1, 2-16:1) <=> triglyceride (1-16:0, 2-16:1, 3-16:1) + 1-acylglycerophosphoethanolamine (16:1)  (endoplasmic reticulum membrane)

1729. PE (1-16:0, 2-16:1) diacylglycerol (1-16:0, 2-16:1) acyltransferase, ER membrane (r_2884)
   diglyceride (1-16:0, 2-16:1) + phosphatidylethanolamine (1-16:0, 2-16:1) <=> triglyceride (1-16:0, 2-16:1, 3-16:1) + 1-acylglycerophosphoethanolamine (16:0)  (endoplasmic reticulum membrane)

1730. PE (1-18:1, 2-16:1) diacylglycerol (1-16:0, 2-16:1) acyltransferase, ER membrane (r_2887)
   diglyceride (1-16:0, 2-16:1) + phosphatidylethanolamine (1-18:1, 2-16:1) <=> triglyceride (1-16:0, 2-16:1, 3-16:1) + 1-acylglycerophosphoethanolamine (18:1)  (endoplasmic reticulum membrane)

1731. PE (1-18:0, 2-16:1) diacylglycerol (1-16:0, 2-16:1) acyltransferase, ER membrane (r_2886)
   diglyceride (1-16:0, 2-16:1) + phosphatidylethanolamine (1-18:0, 2-16:1) <=> triglyceride (1-16:0, 2-16:1, 3-16:1) + 1-acylglycerophosphoethanolamine (18:0)  (endoplasmic reticulum membrane)

1732. isa triglyceride for TAG (1-16:0, 2-16:1, 3-16:1) (r_4014)
   triglyceride (1-16:0, 2-16:1, 3-16:1) => triglyceride  (endoplasmic reticulum membrane)

1733. PC (1-16:1, 2-16:1) diacylglycerol (1-16:0, 2-16:1) acyltransferase, ER membrane (r_2949)
   diglyceride (1-16:0, 2-16:1) + phosphatidylcholine (1-16:1, 2-16:1) <=> triglyceride (1-16:0, 2-16:1, 3-16:1) + 1-acylglycerophosphocholine (16:1)  (endoplasmic reticulum membrane)

1734. PC (1-18:1, 2-16:1) diacylglycerol (1-16:0, 2-16:1) acyltransferase, ER membrane (r_2951)
   diglyceride (1-16:0, 2-16:1) + phosphatidylcholine (1-18:1, 2-16:1) <=> triglyceride (1-16:0, 2-16:1, 3-16:1) + 1-acylglycerophosphocholine (18:1)  (endoplasmic reticulum membrane)

1735. PC (1-18:0, 2-16:1) diacylglycerol (1-16:0, 2-16:1) acyltransferase, ER membrane (r_2950)
   diglyceride (1-16:0, 2-16:1) + phosphatidylcholine (1-18:0, 2-16:1) <=> triglyceride (1-16:0, 2-16:1, 3-16:1) + 1-acylglycerophosphocholine (18:0)  (endoplasmic reticulum membrane)

1736. PC phospholipase B (1-18:1, 2-18:1), ER membrane (r_3029)
   H2O + phosphatidylcholine (1-18:1, 2-18:1) => H+ + oleate + 1-acylglycerophosphocholine (18:1)  (endoplasmic reticulum membrane)

1737. isa phosphatidylethanolamine for PE (1-18:1, 2-18:1) (r_4004)
   phosphatidylethanolamine (1-18:1, 2-18:1) => phosphatidylethanolamine  (endoplasmic reticulum membrane)

1738. cholinephosphotransferase (1-18:1, 2-18:1), ER membrane (r_2535)
   diglyceride (1-18:1, 2-18:1) + CDP-choline => H+ + CMP + phosphatidylcholine (1-18:1, 2-18:1)  (endoplasmic reticulum membrane)

1739. DAG kinase (1-18:1, 2-18:1), ER membrane (r_2519)
   diglyceride (1-18:1, 2-18:1) + CTP => H+ + phosphatidate (1-18:1, 2-18:1) + CDP  (endoplasmic reticulum membrane)

1740. CDP-diacylglycerol synthase (1-18:1, 2-18:1), ER membrane (r_2439)
   H+ + phosphatidate (1-18:1, 2-18:1) + CTP <=> diphosphate + CDP-diacylglycerol (1-18:1, 2-18:1)  (endoplasmic reticulum membrane)

1741. PS synthase (1-18:1, 2-18:1), ER membrane (r_2453)
   CDP-diacylglycerol (1-18:1, 2-18:1) + L-serine => H+ + CMP + phosphatidyl-L-serine (1-18:1, 2-18:1)  (endoplasmic reticulum membrane)

1742. isa phosphatidyl-L-serine for PS (1-18:1, 2-18:1) (r_3986)
   phosphatidyl-L-serine (1-18:1, 2-18:1) => phosphatidyl-L-serine  (endoplasmic reticulum membrane)

1743. PI synthase (1-18:1, 2-18:1), ER membrane (r_2461)
   CDP-diacylglycerol (1-18:1, 2-18:1) + myo-inositol => H+ + CMP + 1-phosphatidyl-1D-myo-inositol (1-18:1, 2-18:1)  (endoplasmic reticulum membrane)

1744. diacylglycerol acyltransferase (1-18:1, 2-18:1, 3-16:1), ER membrane (r_2383)
   palmitoleoyl-CoA + diglyceride (1-18:1, 2-18:1) => CoA + triglyceride (1-18:1, 2-18:1, 3-16:1)  (endoplasmic reticulum membrane)

1745. diacylglycerol acyltransferase (1-18:1, 2-18:1, 3-16:0), ER membrane (r_2375)
   palmitoyl-CoA + diglyceride (1-18:1, 2-18:1) => CoA + triglyceride (1-18:1, 2-18:1, 3-16:0)  (endoplasmic reticulum membrane)

1746. isa triglyceride for TAG (1-18:1, 2-18:1, 3-16:0) (r_4013)
   triglyceride (1-18:1, 2-18:1, 3-16:0) => triglyceride  (endoplasmic reticulum membrane)

1747. diacylglycerol acyltransferase (1-18:1, 2-18:1, 3-18:0), ER membrane (r_2391)
   stearoyl-CoA + diglyceride (1-18:1, 2-18:1) => CoA + triglyceride (1-18:1, 2-18:1, 3-18:0)  (endoplasmic reticulum membrane)

1748. isa triglyceride for TAG (1-18:1, 2-18:1, 3-18:0) (r_4029)
   triglyceride (1-18:1, 2-18:1, 3-18:0) => triglyceride  (endoplasmic reticulum membrane)

1749. diacylglycerol acyltransferase (1-18:1, 2-18:1, 3-18:1), ER membrane (r_2399)
   oleoyl-CoA + diglyceride (1-18:1, 2-18:1) => CoA + triglyceride (1-18:1, 2-18:1, 3-18:1)  (endoplasmic reticulum membrane)

1750. 1-acyl-sn-glycerol-3-phosphate acyltransferase (1-18:1, 2-16:1), ER membrane (r_2338)
   palmitoleoyl-CoA + 1-acyl-sn-glycerol 3-phosphate (18:1) => CoA + phosphatidate (1-18:1, 2-16:1)  (endoplasmic reticulum membrane)

1751. PA phosphatase (1-18:1, 2-16:1), ER membrane (r_2350)
   H2O + phosphatidate (1-18:1, 2-16:1) => phosphate + diglyceride (1-18:1, 2-16:1)  (endoplasmic reticulum membrane)

1752. cholinephosphotransferase (1-18:1, 2-16:1), ER membrane (r_2531)
   diglyceride (1-18:1, 2-16:1) + CDP-choline => H+ + CMP + phosphatidylcholine (1-18:1, 2-16:1)  (endoplasmic reticulum membrane)

1753. isa phosphatidylcholine for PC (1-18:1, 2-16:1) (r_3991)
   phosphatidylcholine (1-18:1, 2-16:1) => phosphatidylcholine  (endoplasmic reticulum membrane)

1754. PC phospholipase B (1-18:1, 2-16:1), ER membrane (r_3025)
   H2O + phosphatidylcholine (1-18:1, 2-16:1) => H+ + palmitoleate + 1-acylglycerophosphocholine (18:1)  (endoplasmic reticulum membrane)

1755. ethanolaminephosphotransferase (1-18:1, 2-16:1), ER membrane (r_2523)
   diglyceride (1-18:1, 2-16:1) + CDP-ethanolamine => H+ + CMP + phosphatidylethanolamine (1-18:1, 2-16:1)  (endoplasmic reticulum membrane)

1756. PE methyltransferase (1-18:1, 2-16:1), ER membrane (r_2491)
   S-adenosyl-L-methionine + phosphatidylethanolamine (1-18:1, 2-16:1) => H+ + S-adenosyl-L-homocysteine + phosphatidyl-N-methylethanolamine (1-18:1, 2-16:1)  (endoplasmic reticulum membrane)

1757. phosphatidyl-N-methylethanolamine methyltransferase (1-18:1, 2-16:1), ER membrane (r_2499)
   S-adenosyl-L-methionine + phosphatidyl-N-methylethanolamine (1-18:1, 2-16:1) => H+ + S-adenosyl-L-homocysteine + phosphatidyl-N,N-dimethylethanolamine (1-18:1, 2-16:1)  (endoplasmic reticulum membrane)

1758. phosphatidyl-N,N-dimethylethanolamine methyltransferase (1-18:1, 2-16:1), ER membrane (r_2507)
   S-adenosyl-L-methionine + phosphatidyl-N,N-dimethylethanolamine (1-18:1, 2-16:1) => H+ + S-adenosyl-L-homocysteine + phosphatidylcholine (1-18:1, 2-16:1)  (endoplasmic reticulum membrane)

1759. isa phosphatidylethanolamine for PE (1-18:1, 2-16:1) (r_4000)
   phosphatidylethanolamine (1-18:1, 2-16:1) => phosphatidylethanolamine  (endoplasmic reticulum membrane)

1760. DAG kinase (1-18:1, 2-16:1), ER membrane (r_2515)
   diglyceride (1-18:1, 2-16:1) + CTP => H+ + phosphatidate (1-18:1, 2-16:1) + CDP  (endoplasmic reticulum membrane)

1761. CDP-diacylglycerol synthase (1-18:1, 2-16:1), ER membrane (r_2435)
   H+ + phosphatidate (1-18:1, 2-16:1) + CTP <=> diphosphate + CDP-diacylglycerol (1-18:1, 2-16:1)  (endoplasmic reticulum membrane)

1762. PI synthase (1-18:1, 2-16:1), ER membrane (r_2457)
   CDP-diacylglycerol (1-18:1, 2-16:1) + myo-inositol => H+ + CMP + 1-phosphatidyl-1D-myo-inositol (1-18:1, 2-16:1)  (endoplasmic reticulum membrane)

1763. PS synthase (1-18:1, 2-16:1), ER membrane (r_2449)
   CDP-diacylglycerol (1-18:1, 2-16:1) + L-serine => H+ + CMP + phosphatidyl-L-serine (1-18:1, 2-16:1)  (endoplasmic reticulum membrane)

1764. isa phosphatidyl-L-serine for PS (1-18:1, 2-16:1) (r_3982)
   phosphatidyl-L-serine (1-18:1, 2-16:1) => phosphatidyl-L-serine  (endoplasmic reticulum membrane)

1765. diacylglycerol acyltransferase (1-18:1, 2-16:1, 3-16:1), ER membrane (r_2382)
   palmitoleoyl-CoA + diglyceride (1-18:1, 2-16:1) => CoA + triglyceride (1-18:1, 2-16:1, 3-16:1)  (endoplasmic reticulum membrane)

1766. diacylglycerol acyltransferase (1-18:1, 2-16:1, 3-16:0), ER membrane (r_2374)
   palmitoyl-CoA + diglyceride (1-18:1, 2-16:1) => CoA + triglyceride (1-18:1, 2-16:1, 3-16:0)  (endoplasmic reticulum membrane)

1767. isa triglyceride for TAG (1-18:1, 2-16:1, 3-16:0) (r_4012)
   triglyceride (1-18:1, 2-16:1, 3-16:0) => triglyceride  (endoplasmic reticulum membrane)

1768. diacylglycerol acyltransferase (1-18:1, 2-16:1, 3-18:0), ER membrane (r_2390)
   stearoyl-CoA + diglyceride (1-18:1, 2-16:1) => CoA + triglyceride (1-18:1, 2-16:1, 3-18:0)  (endoplasmic reticulum membrane)

1769. isa triglyceride for TAG (1-18:1, 2-16:1, 3-18:0) (r_4028)
   triglyceride (1-18:1, 2-16:1, 3-18:0) => triglyceride  (endoplasmic reticulum membrane)

1770. diacylglycerol acyltransferase (1-18:1, 2-16:1, 3-18:1), ER membrane (r_2398)
   oleoyl-CoA + diglyceride (1-18:1, 2-16:1) => CoA + triglyceride (1-18:1, 2-16:1, 3-18:1)  (endoplasmic reticulum membrane)

1771. glycerol-3-phosphate acyltransferase (18:1), ER membrane (r_2311)
   oleoyl-CoA + glycerol 3-phosphate => CoA + 1-acyl-sn-glycerol 3-phosphate (18:1)  (endoplasmic reticulum membrane)

1772. acyl-CoA:sterol acyltransferase (oleoyl-CoA:episterol), ER membrane (r_0126)
   oleoyl-CoA + episterol <=> CoA + episteryl oleate  (endoplasmic reticulum membrane)

1773. acyl-CoA:sterol acyltransferase (oleoyl-CoA:ergosterol), ER membrane (r_0127)
   oleoyl-CoA + ergosterol <=> CoA + ergosteryl oleate  (endoplasmic reticulum membrane)

1774. isa ergosterol ester for ergosteryl oleate (r_3972)
   ergosteryl oleate => ergosterol ester  (endoplasmic reticulum membrane)

1775. acyl-CoA:sterol acyltransferase (oleoyl-CoA:fecosterol), ER membrane (r_0128)
   oleoyl-CoA + fecosterol <=> CoA + fecosteryl oleate  (endoplasmic reticulum membrane)

1776. acyl-CoA:sterol acyltransferase (oleoyl-CoA:lanosterol), ER membrane (r_0129)
   oleoyl-CoA + lanosterol <=> CoA + lanosteryl oleate  (endoplasmic reticulum membrane)

1777. acyl-CoA:sterol acyltransferase (oleoyl-CoA:zymosterol), ER membrane (r_0130)
   oleoyl-CoA + zymosterol <=> CoA + zymosteryl oleate  (endoplasmic reticulum membrane)

1778. diacylglycerol acyltransferase (1-16:1, 2-18:1, 3-18:1), ER membrane (r_2395)
   oleoyl-CoA + diglyceride (1-16:1, 2-18:1) => CoA + triglyceride (1-16:1, 2-18:1, 3-18:1)  (endoplasmic reticulum membrane)

1779. diacylglycerol acyltransferase (1-16:1, 2-16:1, 3-18:1), ER membrane (r_2394)
   oleoyl-CoA + diglyceride (1-16:1, 2-16:1) => CoA + triglyceride (1-16:1, 2-16:1, 3-18:1)  (endoplasmic reticulum membrane)

1780. diacylglycerol acyltransferase (1-18:0, 2-18:1, 3-18:1), ER membrane (r_2397)
   oleoyl-CoA + diglyceride (1-18:0, 2-18:1) => CoA + triglyceride (1-18:0, 2-18:1, 3-18:1)  (endoplasmic reticulum membrane)

1781. diacylglycerol acyltransferase (1-18:0, 2-16:1, 3-18:1), ER membrane (r_2396)
   oleoyl-CoA + diglyceride (1-18:0, 2-16:1) => CoA + triglyceride (1-18:0, 2-16:1, 3-18:1)  (endoplasmic reticulum membrane)

1782. diacylglycerol acyltransferase (1-16:0, 2-18:1, 3-18:1), ER membrane (r_2393)
   oleoyl-CoA + diglyceride (1-16:0, 2-18:1) => CoA + triglyceride (1-16:0, 2-18:1, 3-18:1)  (endoplasmic reticulum membrane)